One subsystem of SRR9220463.asm1 (Gibbons-Lab/2021_microbiome_course_data), a genome-scale metabolic model of an organism or community that the file does not name: 401 reactions and 327 genes (part 1 of 3).
The model file names no subsystems; reactions are grouped by the subsystem or pathway that their identifiers have in BiGG, VMH, KEGG or MetaCyc, so a group may be only a fragment of its pathway.

1. 1,2 diacylglycerol transport via flipping (periplasm to cytoplasm, n-C14:0)
   1,2-Diacyl-sn-glycerol (ditetradecanoyl, n-C14:0) [periplasm] => 1,2-Diacyl-sn-glycerol (ditetradecanoyl, n-C14:0) [cytosol]

2. 1,2 diacylglycerol transport via flipping (periplasm to cytoplasm, n-C16:0)
   1,2-Diacyl-sn-glycerol (dihexadecanoyl, n-C16:0) [periplasm] => 1,2-Diacyl-sn-glycerol (dihexadecanoyl, n-C16:0) [cytosol]

3. 1,2 diacylglycerol transport via flipping (periplasm to cytoplasm, n-C18:0)
   1,2-Diacyl-sn-glycerol (dioctadecanoyl, n-C18:0) [periplasm] => 1,2-Diacyl-sn-glycerol (dioctadecanoyl, n-C18:0) [cytosol]

4. 1,2 diacylglycerol transport via flipping (periplasm to cytoplasm, n-C18:1)
   1,2-Diacyl-sn-glycerol (dioctadec-11-enoyl, n-C18:1) [periplasm] => 1,2-Diacyl-sn-glycerol (dioctadec-11-enoyl, n-C18:1) [cytosol]

5. (R)-Propane-1,2-diol facilitated transport (periplasm)
   (R)-Propane-1,2-diol [periplasm] <=> (R)-Propane-1,2-diol [cytosol]
   Genes: k141_130_94

6. (S)-Propane-1,2-diol facilitated transport (periplasm)
   (S)-Propane-1,2-diol [periplasm] <=> (S)-Propane-1,2-diol [cytosol]
   Genes: k141_130_94

7. 1,4-alpha-D-glucan transport via ABC system (periplasm)
   1,4-alpha-D-glucan [periplasm] + ATP [cytosol] + H2O [cytosol] => 1,4-alpha-D-glucan [cytosol] + ADP [cytosol] + H+ [cytosol] + Phosphate [cytosol]
   Genes: k141_215_27 and k141_215_28 and k141_215_29 and k141_215_30

8. 2,3-diaminopropionate transport in via proton symport
   2,3-diaminopropionate [periplasm] + H+ [periplasm] => 2,3-diaminopropionate [cytosol] + H+ [cytosol]

9. 2 5 diketo D gluconate transport via proton symport  reversible  periplasm
   2,5-diketo-D-gluconate [periplasm] + H+ [periplasm] => 2,5-diketo-D-gluconate [cytosol] + H+ [cytosol]

10. 2-Acyl-sn-glycero-3-phosphatidate (n-C12:0) transporter via facilitated diffusion (periplasm)
   2-dodecanoyl-sn-glycerol 3-phosphate [periplasm] => 2-dodecanoyl-sn-glycerol 3-phosphate [cytosol]
   Genes: k141_254_165

11. 2-Acyl-sn-glycero-3-phosphatidate (n-C14:1) transporter via facilitated diffusion (periplasm)
   2-tetradec-7-enoyl-sn-glycerol 3-phosphate [periplasm] => 2-tetradec-7-enoyl-sn-glycerol 3-phosphate [cytosol]
   Genes: k141_254_165

12. 2-Acyl-sn-glycero-3-phosphatidate (n-C16:1) transporter via facilitated diffusion (periplasm)
   2-hexadec-9-enoyl-sn-glycerol 3-phosphate [periplasm] => 2-hexadec-9-enoyl-sn-glycerol 3-phosphate [cytosol]
   Genes: k141_254_165

13. 2-Acyl-sn-glycero-3-phosphoethanolamine (n-C12:0) transporter via facilitated diffusion (periplasm)
   2-Acyl-sn-glycero-3-phosphoethanolamine (n-C12:0) [periplasm] => 2-Acyl-sn-glycero-3-phosphoethanolamine (n-C12:0) [cytosol]
   Genes: k141_254_165

14. 2-Acyl-sn-glycero-3-phosphoethanolamine (n-C14:0) transporter via facilitated diffusion (periplasm)
   2-Acyl-sn-glycero-3-phosphoethanolamine (n-C14:0) [periplasm] => 2-Acyl-sn-glycero-3-phosphoethanolamine (n-C14:0) [cytosol]
   Genes: k141_254_165

15. 2-Acyl-sn-glycero-3-phosphoethanolamine (n-C14:1) transporter via facilitated diffusion (periplasm)
   2-Acyl-sn-glycero-3-phosphoethanolamine (n-C14:1) [periplasm] => 2-Acyl-sn-glycero-3-phosphoethanolamine (n-C14:1) [cytosol]
   Genes: k141_254_165

16. 2-Acyl-sn-glycero-3-phosphoethanolamine (n-C16:0) transporter via facilitated diffusion (periplasm)
   2-Acyl-sn-glycero-3-phosphoethanolamine (n-C16:0) [periplasm] => 2-Acyl-sn-glycero-3-phosphoethanolamine (n-C16:0) [cytosol]
   Genes: k141_254_165

17. 2-Acyl-sn-glycero-3-phosphoethanolamine (n-C16:1) transporter via facilitated diffusion (periplasm)
   2-Acyl-sn-glycero-3-phosphoethanolamine (n-C16:1) [periplasm] => 2-Acyl-sn-glycero-3-phosphoethanolamine (n-C16:1) [cytosol]
   Genes: k141_254_165

18. 2-Acyl-sn-glycero-3-phosphoethanolamine (n-C18:0) transporter via facilitated diffusion (periplasm)
   2-Acyl-sn-glycero-3-phosphoethanolamine (n-C18:0) [periplasm] => 2-Acyl-sn-glycero-3-phosphoethanolamine (n-C18:0) [cytosol]
   Genes: k141_254_165

19. 2-Acyl-sn-glycero-3-phosphoethanolamine (n-C18:1) transporter via facilitated diffusion (periplasm)
   2-Acyl-sn-glycero-3-phosphoethanolamine (n-C18:1) [periplasm] => 2-Acyl-sn-glycero-3-phosphoethanolamine (n-C18:1) [cytosol]
   Genes: k141_254_165

20. 2-Acyl-sn-glycero-3-phosphoglycerol (n-C12:0) transporter via facilitated diffusion (periplasm)
   2-Acyl-sn-glycero-3-phosphoglycerol (n-C12:0) [periplasm] => 2-Acyl-sn-glycero-3-phosphoglycerol (n-C12:0) [cytosol]
   Genes: k141_254_165

21. 2-Acyl-sn-glycero-3-phosphoglycerol (n-C14:0) transporter via facilitated diffusion (periplasm)
   2-Acyl-sn-glycero-3-phosphoglycerol (n-C14:0) [periplasm] => 2-Acyl-sn-glycero-3-phosphoglycerol (n-C14:0) [cytosol]
   Genes: k141_254_165

22. 2-Acyl-sn-glycero-3-phosphoglycerol (n-C14:1) transporter via facilitated diffusion (periplasm)
   2-Acyl-sn-glycero-3-phosphoglycerol (n-C14:1) [periplasm] => 2-Acyl-sn-glycero-3-phosphoglycerol (n-C14:1) [cytosol]
   Genes: k141_254_165

23. 2-Acyl-sn-glycero-3-phosphoglycerol (n-C16:0) transporter via facilitated diffusion (periplasm)
   2-Acyl-sn-glycero-3-phosphoglycerol (n-C16:0) [periplasm] => 2-Acyl-sn-glycero-3-phosphoglycerol (n-C16:0) [cytosol]
   Genes: k141_254_165

24. 2-Acyl-sn-glycero-3-phosphoglycerol (n-C16:1) transporter via facilitated diffusion (periplasm)
   2-Acyl-sn-glycero-3-phosphoglycerol (n-C16:1) [periplasm] => 2-Acyl-sn-glycero-3-phosphoglycerol (n-C16:1) [cytosol]
   Genes: k141_254_165

25. 2-Acyl-sn-glycero-3-phosphoglycerol (n-C18:0) transporter via facilitated diffusion (periplasm)
   2-Acyl-sn-glycero-3-phosphoglycerol (n-C18:0) [periplasm] => 2-Acyl-sn-glycero-3-phosphoglycerol (n-C18:0) [cytosol]
   Genes: k141_254_165

26. 2-Acyl-sn-glycero-3-phosphoglycerol (n-C18:1) transporter via facilitated diffusion (periplasm)
   2-Acyl-sn-glycero-3-phosphoglycerol (n-C18:1) [periplasm] => 2-Acyl-sn-glycero-3-phosphoglycerol (n-C18:1) [cytosol]
   Genes: k141_254_165

27. 2 ketogluconate transporter
   2-Dehydro-D-gluconate [periplasm] + H+ [periplasm] => 2-Dehydro-D-gluconate [cytosol] + H+ [cytosol]
   Genes: k141_167_27

28. D Glycerate 2 phosphate phosphate antiporter periplasm
   D-Glycerate 2-phosphate [periplasm] + Phosphate [cytosol] => D-Glycerate 2-phosphate [cytosol] + Phosphate [periplasm]
   Genes: k141_240_9

29. H+/Isovalerate symport (periplasm)
   3-Methylbutanoic acid [periplasm] + H+ [periplasm] => 3-Methylbutanoic acid [cytosol] + H+ [cytosol]
   Genes: k141_215_62

30. Na+/Isovalerate symport (periplasm)
   3-Methylbutanoic acid [periplasm] + Sodium [periplasm] => 3-Methylbutanoic acid [cytosol] + Sodium [cytosol]
   Genes: k141_215_62

31. 3OXOADPt LPAREN pp RPAREN
   3-Oxoadipate [periplasm] + H+ [periplasm] => 3-Oxoadipate [cytosol] + H+ [cytosol]
   Genes: k141_24_1

32. 3 Phospho D glycerate phosphate antiporter periplasm
   3-Phospho-D-glycerate [periplasm] + Phosphate [cytosol] => 3-Phospho-D-glycerate [cytosol] + Phosphate [periplasm]
   Genes: k141_240_9

33. P-aminobenzoyl glutamate:H+ symporter
   4-aminobenzoyl-glutamate [periplasm] + H+ [periplasm] => 4-aminobenzoyl-glutamate [cytosol] + H+ [cytosol]
   Genes: k141_42_73

34. 4 hydroxyphenylacetate transport in via proton symport periplasm
   4-Hydroxyphenylacetate [periplasm] + H+ [periplasm] => 4-Hydroxyphenylacetate [cytosol] + H+ [cytosol]
   Genes: k141_159_108

35. 4 hydroxyphenylacetate transport in via proton symport periplasm
   4 Hydroxyphenylacetic acid C8H8O3 [periplasm] + H+ [periplasm] => 4 Hydroxyphenylacetic acid C8H8O3 [cytosol] + H+ [cytosol]
   Genes: k141_159_108

36. 4-hydroxy-L-threonine transport
   4-Hydroxy-L-threonine [periplasm] + H+ [periplasm] => 4-Hydroxy-L-threonine [cytosol] + H+ [cytosol]
   Genes: k141_148_103

37. 5-Dehydro-D-gluconate transport via proton symport, reversible (periplasm)
   5-Dehydro-D-gluconate [periplasm] + H+ [periplasm] => 5-Dehydro-D-gluconate [cytosol] + H+ [cytosol]
   Genes: k141_154_9

38. 5-Methylthio-D-ribose transport via proton symport (periplasm)
   5-Methylthio-D-ribose [periplasm] + H+ [periplasm] => 5-Methylthio-D-ribose [cytosol] + H+ [cytosol]

39. Acetoacetate transport via proton symport  (periplasm)
   Acetoacetate [periplasm] + H+ [periplasm] => Acetoacetate [cytosol] + H+ [cytosol]
   Genes: k141_240_28

40. Acetaldehyde reversible transport (periplasm)
   Acetaldehyde [periplasm] <=> Acetaldehyde [cytosol]
   Genes: none (spontaneous)

41. N-acetylneuraminate proton symport (periplasm)
   N-Acetylneuraminate [periplasm] + H+ [periplasm] => N-Acetylneuraminate [cytosol] + H+ [cytosol]
   Genes: k141_148_201

42. Citrate transport via sodium symport  periplasm
   Cis-Aconitate [periplasm] + Sodium [periplasm] => Cis-Aconitate [cytosol] + Sodium [cytosol]

43. O-Acetyl-L-serine export via facilitated transport
   O-Acetyl-L-serine [cytosol] => O-Acetyl-L-serine [periplasm]
   Genes: k141_177_14 or k141_24_10

44. Acetate reversible transport via proton symport (periplasm)
   Acetate [periplasm] + H+ [periplasm] => Acetate [cytosol] + H+ [cytosol]
   Genes: k141_159_177 or k141_215_62

45. Na+/Acetate symport (periplasm)
   Acetate [periplasm] + Sodium [periplasm] => Acetate [cytosol] + Sodium [cytosol]
   Genes: k141_215_62

46. Acetate transport in via proton symport
   Acetate [periplasm] + 2 H+ [periplasm] => Acetate [cytosol] + 2 H+ [cytosol]
   Genes: k141_30_8

47. Adenine transport via proton symport (reversible) (periplasm)
   Adenine [periplasm] + H+ [periplasm] => Adenine [cytosol] + H+ [cytosol]
   Genes: k141_162_3 or k141_167_49 or k141_37_17

48. Adenosine transport in via proton symport (periplasm)
   Adenosine [periplasm] + H+ [periplasm] => Adenosine [cytosol] + H+ [cytosol]
   Genes: k141_186_97 or k141_254_11

49. AEP transport via ABC system periplasm
   2-Aminoethylphosphonate [periplasm] + ATP [cytosol] + H2O [cytosol] => 2-Aminoethylphosphonate [cytosol] + ADP [cytosol] + H+ [cytosol] + Phosphate [cytosol]
   Genes: k141_186_78 or (k141_159_232 and k141_262_58) or (k141_215_94 and k141_215_95 and k141_215_96)

50. Aminoimidazole riboside facilitated transport periplasm
   Aminoimidazole-riboside [periplasm] <=> Aminoimidazole-riboside [cytosol]

51. 2-oxoglutarate reversible transport via symport (periplasm)
   2-Oxoglutarate [periplasm] + H+ [periplasm] => 2-Oxoglutarate [cytosol] + H+ [cytosol]
   Genes: k141_24_1

52. D-alanyl-D-alanine (DalaDala) transport via ABC system (periplasm)
   D-Alanyl-D-alanine [periplasm] + ATP [cytosol] + H2O [cytosol] => ADP [cytosol] + D-Alanyl-D-alanine [cytosol] + H+ [cytosol] + Phosphate [cytosol]
   Genes: (k141_40_10 and k141_40_11 and k141_40_7 and k141_40_9) or (k141_30_24 and k141_30_25 and k141_30_26 and k141_30_27 and k141_30_28) or (k141_40_10 and k141_40_11 and k141_40_7 and k141_40_8 and k141_40_9)

53. Allantoin transport in via proton symport (periplasm)
   Allantoin [periplasm] + H+ [periplasm] => Allantoin [cytosol] + H+ [cytosol]
   Genes: k141_32_2

54. D-allose transport via ABC system (periplasm)
   D-Allose [periplasm] + ATP [cytosol] + H2O [cytosol] => ADP [cytosol] + D-Allose [cytosol] + H+ [cytosol] + Phosphate [cytosol]
   Genes: k141_167_85 and k141_167_86 and k141_240_102

55. Ampicilin transport  periplasm
   Ampicillin [periplasm] => Ampicillin [cytosol]

56. L-asparagine reversible transport via proton symport (periplasm)
   L-Asparagine [periplasm] + H+ [periplasm] => L-Asparagine [cytosol] + H+ [cytosol]
   Genes: k141_42_143

57. Arsenite efflux via ATP hydrolysis (periplasm), EC 3.6.3.16
   Arsenite [cytosol] + ATP [cytosol] + H2O [cytosol] => ADP [cytosol] + Arsenite [periplasm] + H+ [cytosol] + Phosphate [cytosol]
   Genes: k141_75_27

58. Arsenate reversible transport via symport (periplasm)
   Arsenate [periplasm] + H+ [periplasm] => Arsenate [cytosol] + H+ [cytosol]
   Genes: k141_185_59 or k141_75_39

59. L-aspartate transport via ABC system (periplasm), EC 3.6.3.21
   L-Aspartate [periplasm] + ATP [cytosol] + H2O [cytosol] => ADP [cytosol] + L-Aspartate [cytosol] + H+ [cytosol] + Phosphate [cytosol]
   Genes: (k141_148_245 and k141_148_246 and k141_148_247 and k141_148_248) or (k141_211_79 and k141_211_80 and k141_211_81 and k141_211_82)

60. L-aspartate uptake via facillitated diffusion
   L-Aspartate [periplasm] <=> L-Aspartate [cytosol]
   Genes: k141_65_31

61. Succinate:aspartate antiporter (periplasm)
   L-Aspartate [periplasm] + Succinate [cytosol] <=> L-Aspartate [cytosol] + Succinate [periplasm]
   Genes: k141_211_112 or k141_215_114 or k141_215_129

62. Succinate transport via diffusion in (periplasm)
   Succinate [periplasm] <=> Succinate [cytosol]
   Genes: k141_65_31

63. Citrate transport via succinate antiport (periplasm)
   Citrate [periplasm] + Succinate [cytosol] => Citrate [cytosol] + Succinate [periplasm]
   Genes: k141_211_121

64. Succinate transport via proton symport (2 H) (periplasm)
   2 H+ [periplasm] + Succinate [periplasm] => 2 H+ [cytosol] + Succinate [cytosol]
   Genes: k141_159_177 or k141_30_8

65. Succinate:fumarate antiporter (periplasm)
   Fumarate [periplasm] + Succinate [cytosol] <=> Fumarate [cytosol] + Succinate [periplasm]
   Genes: k141_211_112 or k141_215_114 or k141_215_129

66. Fumarate transport via diffusion in (periplasm)
   Fumarate [periplasm] <=> Fumarate [cytosol]
   Genes: k141_65_31

67. Succintate transport via proton symport (3 H) (periplasm)
   3 H+ [periplasm] + Succinate [periplasm] => 3 H+ [cytosol] + Succinate [cytosol]
   Genes: k141_215_114 or k141_215_129

68. Succinate:malate antiporter (periplasm)
   L-Malate [periplasm] + Succinate [cytosol] <=> L-Malate [cytosol] + Succinate [periplasm]
   Genes: k141_211_112 or k141_215_114 or k141_215_129

69. Succinate:D-tartrate antiporter (periplasm)
   Succinate [cytosol] + D-tartrate [periplasm] <=> Succinate [periplasm] + D-tartrate [cytosol]
   Genes: k141_215_114

70. Tartrate/succinate antiporter (periplasm)
   Succinate [cytosol] + L-tartrate [periplasm] <=> Succinate [periplasm] + L-tartrate [cytosol]
   Genes: k141_148_53

71. Aspartate transport via proton symport (2 H) (periplasm)
   L-Aspartate [periplasm] + 2 H+ [periplasm] => L-Aspartate [cytosol] + 2 H+ [cytosol]
   Genes: k141_30_8

72. L-asparate transport via proton symport (3 H) (periplasm)
   L-Aspartate [periplasm] + 3 H+ [periplasm] => L-Aspartate [cytosol] + 3 H+ [cytosol]
   Genes: k141_215_114 or k141_215_129

73. L-aspartate transport in via proton symport (periplasm)
   L-Aspartate [periplasm] + H+ [periplasm] => L-Aspartate [cytosol] + H+ [cytosol]
   Genes: k141_215_72

74. Beta-alanine transport in via proton symport (periplasm)
   Beta-Alanine [periplasm] + H+ [periplasm] => Beta-Alanine [cytosol] + H+ [cytosol]
   Genes: k141_154_62 or k141_254_336 or k141_94_51

75. Butanesulfonate transport via ABC system (periplasm)
   ATP [cytosol] + Butanesulfonate [periplasm] + H2O [cytosol] => ADP [cytosol] + Butanesulfonate [cytosol] + H+ [cytosol] + Phosphate [cytosol]
   Genes: k141_141_124 or k141_32_144 or (k141_141_124 and k141_141_127) or (k141_32_143 and k141_32_144) or (k141_141_124 and k141_141_126 and k141_141_127) or (k141_32_143 and k141_32_144 and k141_32_145)

76. Butyrate transport via proton symport, reversible (periplasm)
   Butyrate (n-C4:0) [periplasm] + H+ [periplasm] => Butyrate (n-C4:0) [cytosol] + H+ [cytosol]
   Genes: k141_215_62 or k141_240_28

77. Butyrate transport via sodium symport (periplasm)
   Butyrate (n-C4:0) [periplasm] + Sodium [periplasm] => Butyrate (n-C4:0) [cytosol] + Sodium [cytosol]
   Genes: k141_215_62

78. Benzoate transport in via proton symport (periplasm)
   Benzoate [periplasm] + H+ [periplasm] => Benzoate [cytosol] + H+ [cytosol]
   Genes: k141_32_153

79. Benzoate transport in via proton symport  2H
   Benzoate [periplasm] + 2 H+ [periplasm] => Benzoate [cytosol] + 2 H+ [cytosol]
   Genes: k141_30_8

80. Calcium transport via ABC system (periplasm), EC 3.6.3.8
   ATP [cytosol] + Calcium [periplasm] + H2O [cytosol] => ADP [cytosol] + Calcium [cytosol] + H+ [cytosol] + Phosphate [cytosol]
   Genes: k141_154_31

81. L-Cysteinylglycine (Cys-Gly) transport via ABC system (periplasm)
   ATP [cytosol] + Cys Gly [periplasm] + H2O [cytosol] => ADP [cytosol] + Cys Gly [cytosol] + H+ [cytosol] + Phosphate [cytosol]
   Genes: k141_30_24 and k141_30_25 and k141_30_26 and k141_30_27 and k141_30_28

82. Citrate proton symport periplasm
   Citrate [periplasm] + H+ [periplasm] => Citrate [cytosol] + H+ [cytosol]
   Genes: k141_24_1 or k141_258_373

83. Chloramphenicol transport via diffusion  periplasm to cytosol
   Chloramphenicol [periplasm] => Chloramphenicol [cytosol]

84. CO2 transporter via diffusion (periplasm)
   CO2 [periplasm] <=> CO2 [cytosol]
   Genes: none (spontaneous)

85. Coprogen transport via ABC system (periplasm)
   ATP [cytosol] + Coprogen [periplasm] + H2O [cytosol] => ADP [cytosol] + Coprogen [cytosol] + H+ [cytosol] + Phosphate [cytosol]
   Genes: k141_159_314 and k141_159_315 and k141_159_316

86. Creatine transport via proton symport  reversible  periplasm
   Creatine cytosol [periplasm] + H+ [periplasm] => Creatine cytosol [cytosol] + H+ [cytosol]
   Genes: k141_215_101

87. L-carnitine transport via ABC system (periplasm)
   ATP [cytosol] + L-Carnitine [periplasm] + H2O [cytosol] => ADP [cytosol] + L-Carnitine [cytosol] + H+ [cytosol] + Phosphate [cytosol]
   Genes: (k141_240_121 and k141_240_122) or (k141_254_318 and k141_254_319) or (k141_254_317 and k141_254_318 and k141_254_319)

88. L-carnitine outward transport (H+ antiport)
   L-Carnitine [periplasm] + H+ [periplasm] => L-Carnitine [cytosol] + H+ [cytosol]
   Genes: k141_215_101

89. Carnitine/butyrobetaine antiporter (periplasm)
   L-Carnitine [periplasm] + Gamma-butyrobetaine [cytosol] => L-Carnitine [cytosol] + Gamma-butyrobetaine [periplasm]
   Genes: k141_159_207

90. Cytosine transport in via proton symport (periplasm)
   Cytosine [periplasm] + H+ [periplasm] => Cytosine [cytosol] + H+ [cytosol]
   Genes: k141_32_170

91. Crotonobetaine transport via ABC system (periplasm)
   ATP [cytosol] + Crotonobetaine [periplasm] + H2O [cytosol] => ADP [cytosol] + Crotonobetaine [cytosol] + H+ [cytosol] + Phosphate [cytosol]
   Genes: k141_254_317 and k141_254_318 and k141_254_319

92. Cronobetaine outward transport (H+ antiport)
   Crotonobetaine [periplasm] + H+ [periplasm] <=> Crotonobetaine [cytosol] + H+ [cytosol]
   Genes: k141_215_101

93. Copper transport via ABC system (periplasm), EC 3.6.3.4
   ATP [cytosol] + Copper [periplasm] + H2O [cytosol] => ADP [cytosol] + Copper [cytosol] + H+ [cytosol] + Phosphate [cytosol]
   Genes: k141_32_30 or (k141_258_248 and k141_258_249)

94. Cyanate transport via proton symport  periplasm
   Hydrogen cyanide [periplasm] + H+ [periplasm] => Hydrogen cyanide [cytosol] + H+ [cytosol]
   Genes: k141_258_178 or k141_32_165

95. Cyanate transport via proton symport (periplasm)
   Cyanate [periplasm] + H+ [periplasm] => Cyanate [cytosol] + H+ [cytosol]
   Genes: k141_32_165

96. D-cysteine uptake via ABC system (periplasm)
   ATP [cytosol] + D-Cysteine [periplasm] + H2O [cytosol] => ADP [cytosol] + D-Cysteine [cytosol] + H+ [cytosol] + Phosphate [cytosol]

97. Cytidine transport in via proton symport (periplasm)
   Cytidine [periplasm] + H+ [periplasm] => Cytidine [cytosol] + H+ [cytosol]
   Genes: k141_186_97 or k141_254_11

98. Co transport via diffusion (periplasm to cytosol)
   Carbon monoxide [periplasm] <=> Carbon monoxide [cytosol]
   Genes: none (spontaneous)

99. Deoxyadenosine transport in via proton symport (periplasm)
   Deoxyadenosine [periplasm] + H+ [periplasm] => Deoxyadenosine [cytosol] + H+ [cytosol]
   Genes: k141_186_97 or k141_254_11

100. D-alanine transport via ABC peptide transporter
   D-Alanine [periplasm] + ATP [cytosol] + H2O [cytosol] => ADP [cytosol] + D-Alanine [cytosol] + H+ [cytosol] + Phosphate [cytosol]
   Genes: k141_75_100 and k141_75_94 and k141_75_97 and k141_75_98 and k141_75_99

101. D-alanine transport in via proton symport (periplasm)
   D-Alanine [periplasm] + H+ [periplasm] => D-Alanine [cytosol] + H+ [cytosol]
   Genes: k141_154_62 or k141_94_51

102. M-diaminopimelic acid ABC transport (periplasm)
   Meso-2,6-Diaminoheptanedioate [periplasm] + ATP [cytosol] + H2O [cytosol] => Meso-2,6-Diaminoheptanedioate [cytosol] + ADP [cytosol] + H+ [cytosol] + Phosphate [cytosol]
   Genes: k141_258_303

103. Deoxycytidine transport in via proton symport (periplasm)
   Deoxycytidine [periplasm] + H+ [periplasm] => Deoxycytidine [cytosol] + H+ [cytosol]
   Genes: k141_186_97 or k141_254_11

104. 2-dehydro-3-deoxy-D-gluconate transport via proton symport, reversible (periplasm)
   2-Dehydro-3-deoxy-D-gluconate [periplasm] + H+ [periplasm] => 2-Dehydro-3-deoxy-D-gluconate [cytosol] + H+ [cytosol]
   Genes: k141_130_38

105. Deoxyguanosine transport in via proton symport (periplasm)
   Deoxyguanosine [periplasm] + H+ [periplasm] => Deoxyguanosine [cytosol] + H+ [cytosol]
   Genes: k141_254_11

106. Dihydroxyacetone transport via facilitated diffusion (periplasm)
   Dihydroxyacetone [periplasm] <=> Dihydroxyacetone [cytosol]

107. Deoxyinosine transport in via proton symport (periplasm)
   Deoxyinosine [periplasm] + H+ [periplasm] => Deoxyinosine [cytosol] + H+ [cytosol]
   Genes: k141_254_11

108. Deoxy D ribose transport via proton symport periplasm
   Deoxyribose [periplasm] + H+ [periplasm] => Deoxyribose [cytosol] + H+ [cytosol]
   Genes: k141_254_197

109. D-serine transport in via proton symport (periplasm)
   H+ [periplasm] + D-Serine [periplasm] => H+ [cytosol] + D-Serine [cytosol]
   Genes: k141_154_62 or k141_94_51

110. Deoxyuridine transport in via proton symport (periplasm)
   Deoxyuridine [periplasm] + H+ [periplasm] => Deoxyuridine [cytosol] + H+ [cytosol]
   Genes: k141_186_97 or k141_254_11

111. D-xylonate reversible tranposrt (periplasm)
   D-Xylonate [periplasm] <=> D-Xylonate [cytosol]

112. 1-deoxy-d-xyluose transport
   1-deoxy-D-xylulose [periplasm] + H+ [periplasm] => 1-deoxy-D-xylulose [cytosol] + H+ [cytosol]

113. D-lactate transport via proton symport (periplasm)
   H+ [periplasm] + D-Lactate [periplasm] => H+ [cytosol] + D-Lactate [cytosol]
   Genes: k141_185_40 or k141_209_58

114. Ethanolamine transport in via proton symport
   Ethanolamine [periplasm] + H+ [periplasm] => Ethanolamine [cytosol] + H+ [cytosol]
   Genes: k141_186_57

115. Ethanesulfonate transport via ABC system (periplasm)
   ATP [cytosol] + Ethanesulfonate [periplasm] + H2O [cytosol] => ADP [cytosol] + Ethanesulfonate [cytosol] + H+ [cytosol] + Phosphate [cytosol]
   Genes: k141_141_124 or k141_32_144 or (k141_141_124 and k141_141_127) or (k141_32_143 and k141_32_144) or (k141_141_124 and k141_141_126 and k141_141_127) or (k141_32_143 and k141_32_144 and k141_32_145)

116. Ethanol reversible transport via diffusion (periplasm)
   Ethanol [periplasm] <=> Ethanol [cytosol]
   Genes: none (spontaneous)

117. Fructose-6-phosphate transport via phosphate antiport (periplasm)
   D-Fructose 6-phosphate [periplasm] + 2 Phosphate [cytosol] => D-Fructose 6-phosphate [cytosol] + 2 Phosphate [periplasm]
   Genes: k141_167_1

118. Fatty-acid--CoA ligase (butanoate transport via vectoral Co-A coupling)
   ATP [cytosol] + Butyrate (n-C4:0) [periplasm] + CoA [cytosol] + H+ [periplasm] => AMP [cytosol] + Butanoyl-CoA [cytosol] + H+ [cytosol] + Diphosphate [cytosol]
   Genes: k141_159_204

119. Fatty-acid--CoA ligase (isovalerate transport via vectoral Co-A coupling)
   3-Methylbutanoic acid [periplasm] + ATP [cytosol] + CoA [cytosol] + H+ [periplasm] => AMP [cytosol] + H+ [cytosol] + Isovaleryl-CoA [cytosol] + Diphosphate [cytosol]
   Genes: k141_159_204

120. Fatty-acid--CoA ligase (pentanoate / valerate transport via vectoral Co-A coupling)
   ATP [cytosol] + CoA [cytosol] + H+ [periplasm] + Pentanoate [periplasm] => AMP [cytosol] + H+ [cytosol] + Diphosphate [cytosol] + Pentanoyl-CoA [cytosol]
   Genes: k141_159_204 or k141_258_193 or k141_258_91

121. FAD transporter, periplasm
   FAD [cytosol] => FAD [periplasm]
   Genes: k141_258_376

122. Formaldehyde transport via diffusion (periplasm)
   Formaldehyde [periplasm] <=> Formaldehyde [cytosol]
   Genes: none (spontaneous)

123. Iron (III) transport via ABC system (GTP) (periplasm)
   Iron (Fe3+) [periplasm] + GTP [cytosol] + H2O [cytosol] => Iron (Fe3+) [cytosol] + GDP [cytosol] + H+ [cytosol] + Phosphate [cytosol]
   Genes: k141_75_148

124. Enterochelin transport2 via ABC system periplasm
   ATP [cytosol] + Enterochelin [cytosol] + H2O [cytosol] => ADP [cytosol] + Enterochelin [periplasm] + H+ [cytosol] + Phosphate [cytosol]
   Genes: k141_262_116 or k141_32_64

125. Enterochelin transport (secretion)
   Enterochelin [cytosol] + H+ [periplasm] => Enterochelin [periplasm] + H+ [cytosol]
   Genes: k141_211_142

126. FMN transporter, periplasm
   FMN C17H19N4O9P [cytosol] => FMN C17H19N4O9P [periplasm]
   Genes: k141_258_376

127. Formamide transport
   Formamide [cytosol] <=> Formamide [periplasm]

128. D-fructuronate transport via proton symport, reversible (periplasm)
   D-Fructuronate [periplasm] + H+ [periplasm] => D-Fructuronate [cytosol] + H+ [cytosol]
   Genes: k141_159_71

129. L-fucose transport via proton symport (periplasm)
   L-Fucose [periplasm] + H+ [periplasm] => L-Fucose [cytosol] + H+ [cytosol]
   Genes: k141_254_197

130. Fumarate transport via proton symport (2 H) (periplasm)
   Fumarate [periplasm] + 2 H+ [periplasm] => Fumarate [cytosol] + 2 H+ [cytosol]
   Genes: k141_30_8

131. Fumarate transport via proton symport (3 H) (periplasm)
   Fumarate [periplasm] + 3 H+ [periplasm] => Fumarate [cytosol] + 3 H+ [cytosol]
   Genes: k141_211_112 or k141_215_114 or k141_215_129

132. Sn-glycerol-3-phosphocholine transport via ABC system (periplasm)
   ATP [cytosol] + Sn-Glycero-3-phosphocholine [periplasm] + H2O [cytosol] => ADP [cytosol] + Sn-Glycero-3-phosphocholine [cytosol] + H+ [cytosol] + Phosphate [cytosol]
   Genes: k141_75_101 and k141_75_102 and k141_75_103 and k141_75_104

133. Sn-glycerol-3-phosphoethanolamine transport via ABC system (periplasm)
   ATP [cytosol] + Sn-Glycero-3-phosphoethanolamine [periplasm] + H2O [cytosol] => ADP [cytosol] + Sn-Glycero-3-phosphoethanolamine [cytosol] + H+ [cytosol] + Phosphate [cytosol]
   Genes: k141_75_101 and k141_75_102 and k141_75_103 and k141_75_104

134. Sn-glycerol-3-phosphoglycerol transport via ABC system (periplasm)
   ATP [cytosol] + Glycerophosphoglycerol [periplasm] + H2O [cytosol] => ADP [cytosol] + Glycerophosphoglycerol [cytosol] + H+ [cytosol] + Phosphate [cytosol]
   Genes: k141_75_101 and k141_75_102 and k141_75_103 and k141_75_104

135. Sn-glycerol-3-phosphoethanolamine transport via ABC system (periplasm)
   ATP [cytosol] + Sn-Glycero-3-phospho-1-inositol [periplasm] + H2O [cytosol] => ADP [cytosol] + Sn-Glycero-3-phospho-1-inositol [cytosol] + H+ [cytosol] + Phosphate [cytosol]
   Genes: k141_75_101 and k141_75_102 and k141_75_103 and k141_75_104

136. Sn-glycerol-3-phosphoserine transport via ABC system (periplasm)
   ATP [cytosol] + Glycerophosphoserine [periplasm] + H2O [cytosol] => ADP [cytosol] + Glycerophosphoserine [cytosol] + H+ [cytosol] + Phosphate [cytosol]
   Genes: k141_75_101 and k141_75_102 and k141_75_103 and k141_75_104

137. Glucose-6-phosphate transport via phosphate antiport (periplasm)
   D-Glucose 6-phosphate [periplasm] + 2 Phosphate [cytosol] => D-Glucose 6-phosphate [cytosol] + 2 Phosphate [periplasm]
   Genes: k141_167_1

138. L-galactonate transport via proton symport (periplasm)
   L-Galactonate [periplasm] + H+ [periplasm] => L-Galactonate [cytosol] + H+ [cytosol]
   Genes: k141_159_118

139. D-galactonate transport via proton symport (periplasm)
   D-Galactonate [periplasm] + H+ [periplasm] => D-Galactonate [cytosol] + H+ [cytosol]
   Genes: k141_167_27

140. D-galactarte transport via proton symport, reversible (periplasm)
   D-Galactarate [periplasm] + H+ [periplasm] => D-Galactarate [cytosol] + H+ [cytosol]
   Genes: k141_148_112 or k141_167_27 or k141_240_2 or k141_254_209

141. D-galacturonate transport via proton symport, reversible (periplasm)
   D-Galacturonate [periplasm] + H+ [periplasm] => D-Galacturonate [cytosol] + H+ [cytosol]
   Genes: k141_148_82 or (k141_254_20 and k141_254_22)

142. D-galactose transport via ABC system (periplasm), EC 3.6.3.17
   ATP [cytosol] + D-Galactose [periplasm] + H2O [cytosol] => ADP [cytosol] + D-Galactose [cytosol] + H+ [cytosol] + Phosphate [cytosol]
   Genes: (k141_154_42 and k141_154_43 and k141_154_45) or (k141_240_101 and k141_240_102 and k141_240_103) or (k141_154_42 and k141_154_43 and k141_154_44 and k141_154_45)

143. D-galactose transport in via proton symport (periplasm)
   D-Galactose [periplasm] + H+ [periplasm] => D-Galactose [cytosol] + H+ [cytosol]
   Genes: k141_254_35

144. D-Glucosamine 6-phosphate transport via phosphate antiport (periplasm)
   D-Glucosamine 6-phosphate [periplasm] + 2 Phosphate [cytosol] => D-Glucosamine 6-phosphate [cytosol] + 2 Phosphate [periplasm]
   Genes: k141_167_1

145. D-gluconate transport via proton symport, reversible (periplasm)
   D-Gluconate [periplasm] + H+ [periplasm] => D-Gluconate [cytosol] + H+ [cytosol]
   Genes: k141_154_9 or k141_159_71 or k141_75_116 or k141_75_141

146. D-glucarate transport via proton symport, reversible (periplasm)
   D-Glucarate [periplasm] + H+ [periplasm] => D-Glucarate [cytosol] + H+ [cytosol]
   Genes: k141_148_112 or k141_167_27 or k141_240_2 or k141_254_209

147. D-glucuronate transport via proton symport, reversible (periplasm)
   D-Glucuronate [periplasm] + H+ [periplasm] => D-Glucuronate [cytosol] + H+ [cytosol]
   Genes: k141_130_38 or k141_148_82 or (k141_254_20 and k141_254_22)

Subsystem: Transport, Inner Membrane